One subsystem of Lactobacillus reuteri strain KLR2001 (Tjmoutinho/Lactobacillus), a genome-scale metabolic model of Limosilactobacillus reuteri: 4 reactions and 7 genes.
The model file names no subsystems; reactions are grouped by the subsystem or pathway that their identifiers have in BiGG, VMH, KEGG or MetaCyc, so a group may be only a fragment of its pathway.

1. glycerol:NAD+ 2-oxidoreductase, EC 1.1.1.6
   NAD + Glycerol ⇌ NADH + H+ + Glycerone  (cytosol)
   Genes: 1598_._293_._peg_._943 or 1598_._293_._peg_._943

2. ATP:glycerol 3-phosphotransferase, EC 2.7.1.30
   ATP + Glycerol ⇌ ADP + H+ + Glycerol-3-phosphate  (cytosol)
   Genes: 1598_._293_._peg_._1716

3. Glycerol:NAD+ oxidoreductase, EC 1.1.1.-, 1.1.1.1, 1.1.1.21
   NAD + Glycerol ⇌ NADH + H+ + D-Glyceraldehyde  (cytosol)
   Genes: 1598_._293_._peg_._1569 or 1598_._293_._peg_._1608 or 1598_._293_._peg_._82 or 1598_._293_._peg_._858

4. propane-1,3-diol:NAD+ 1-oxidoreductase, EC 1.1.1.202
   NAD + 1,3-Propanediol ⇌ NADH + H+ + 3-Hydroxypropanal  (cytosol)
   Genes: 1598_._293_._peg_._732 or 1598_._293_._peg_._732

Genes: 1598_._293_._peg_._943, 1598_._293_._peg_._1716, 1598_._293_._peg_._1569, 1598_._293_._peg_._1608, 1598_._293_._peg_._82, 1598_._293_._peg_._858, 1598_._293_._peg_._732

Subsystem: Glycerolipid metabolism